One subsystem of AGORA2 Helicobacter pylori GAM103Bi, a genome-scale metabolic model of Helicobacter pylori GAM103Bi, version 2.01: 212 reactions.
Reactions are grouped by the subsystem they have in other AGORA2 strains.

- 7-Aminoclonazepam [extracellular] <=> 7-Aminoclonazepam [periplasm]. 7-Aminoclonazepam diffusion extracellular to periplasm, no gene assigned.
- 7-Aminoclonazepam [periplasm] <=> 7-Aminoclonazepam [cytoplasm]. 7-Aminoclonazepam transport, reversible, hypothetical reaction, periplasmatic, no gene assigned.
- Acetoacetate [extracellular] <=> Acetoacetate [periplasm]. acetoacetate diffusion extracellular to periplasm, no gene assigned.
- Acetoacetate [periplasm] + H+ [periplasm] <=> Acetoacetate [cytoplasm] + H+ [cytoplasm]. Acetoacetate Transport via Proton Symport, periplasmatic, no gene assigned.
- Acetate [extracellular] <=> Acetate [periplasm]. acetate diffusion extracellular to periplasm, no gene assigned.
- Acetate [periplasm] <=> Acetate [cytoplasm]. acetate transporter, periplasmatic, no gene assigned.
- Adenine [extracellular] <=> Adenine [periplasm]. Adenine diffusion extracellular to periplasm, no gene assigned.
- Adenosylcobalamin [extracellular] <=> Adenosylcobalamin [periplasm]. Adenosylcobalamin diffusion extracellular to periplasm, no gene assigned.
- Adenosylcobalamin [periplasm] + ATP [cytoplasm] + H2O [cytoplasm] => Adenosylcobalamin [cytoplasm] + ADP [cytoplasm] + H+ [cytoplasm] + phosphate [cytoplasm]. Adenosylcobalamin transport via ABC system, periplasmatic, no gene assigned.
- 2-Oxoglutarate [extracellular] <=> 2-Oxoglutarate [periplasm]. 2-Oxoglutarate diffusion extracellular to periplasm, no gene assigned.
- 2-Oxoglutarate [periplasm] + H+ [periplasm] <=> 2-Oxoglutarate [cytoplasm] + H+ [cytoplasm]. 2-oxoglutarate reversible transport via symport, periplasmatic, no gene assigned.
- L-alanyl-L-aspartate [extracellular] <=> L-alanyl-L-aspartate [periplasm]. L-alanyl-L-aspartate diffusion extracellular to periplasm, no gene assigned.
- L-alanyl-L-aspartate [periplasm] + ATP [cytoplasm] + H2O [cytoplasm] => ADP [cytoplasm] + L-alanyl-L-aspartate [cytoplasm] + H+ [cytoplasm] + phosphate [cytoplasm]. L-alanyl-L-aspartate transport via ABC system, periplasmatic, no gene assigned.
- L-alanyl-L-glutamine [extracellular] <=> L-alanyl-L-glutamine [periplasm]. L-alanyl-L-glutamine diffusion extracellular to periplasm, no gene assigned.
- L-alanyl-L-glutamine [periplasm] + ATP [cytoplasm] + H2O [cytoplasm] => ADP [cytoplasm] + L-alanyl-L-glutamine [cytoplasm] + H+ [cytoplasm] + phosphate [cytoplasm]. L-alanyl-L-glutamine transport via ABC system, periplasmatic, no gene assigned.
- L-alanyl-L-glutamate [extracellular] <=> L-alanyl-L-glutamate [periplasm]. L-alanyl-L-glutamate diffusion extracellular to periplasm, no gene assigned.
- L-alanyl-L-glutamate [periplasm] + ATP [cytoplasm] + H2O [cytoplasm] => ADP [cytoplasm] + L-alanyl-L-glutamate [cytoplasm] + H+ [cytoplasm] + phosphate [cytoplasm]. L-alanyl-L-glutamate transport via ABC system, periplasmatic, no gene assigned.
- L-alanylglycine [extracellular] <=> L-alanylglycine [periplasm]. L-alanylglycine diffusion extracellular to periplasm, no gene assigned.
- L-alanylglycine [periplasm] + ATP [cytoplasm] + H2O [cytoplasm] => ADP [cytoplasm] + L-alanylglycine [cytoplasm] + H+ [cytoplasm] + phosphate [cytoplasm]. L-alanylglycine transport via ABC system, periplasmatic, no gene assigned.
- L-alanyl-L-histidine [extracellular] <=> L-alanyl-L-histidine [periplasm]. L-alanyl-L-histidine diffusion extracellular to periplasm, no gene assigned.
- L-alanyl-L-histidine [periplasm] + ATP [cytoplasm] + H2O [cytoplasm] => ADP [cytoplasm] + L-alanyl-L-histidine [cytoplasm] + H+ [cytoplasm] + phosphate [cytoplasm]. L-alanyl-L-histidine transport via ABC system, periplasmatic, no gene assigned.
- L-alanyl-L-leucine [extracellular] <=> L-alanyl-L-leucine [periplasm]. L-alanyl-L-leucine diffusion extracellular to periplasm, no gene assigned.
- L-alanyl-L-leucine [periplasm] + ATP [cytoplasm] + H2O [cytoplasm] => ADP [cytoplasm] + L-alanyl-L-leucine [cytoplasm] + H+ [cytoplasm] + phosphate [cytoplasm]. L-alanyl-L-leucine transport via ABC system, periplasmatic, no gene assigned.
- L-alanyl-L-threonine [extracellular] <=> L-alanyl-L-threonine [periplasm]. L-alanyl-L-threonine diffusion extracellular to periplasm, no gene assigned.
- L-alanyl-L-threonine [periplasm] + ATP [cytoplasm] + H2O [cytoplasm] => ADP [cytoplasm] + L-alanyl-L-threonine [cytoplasm] + H+ [cytoplasm] + phosphate [cytoplasm]. L-alanyl-L-threonine transport via ABC system, periplasmatic, no gene assigned.
- L-alanine [extracellular] <=> L-alanine [periplasm]. L-alanine diffusion extracellular to periplasm, no gene assigned.
- L-alanine [periplasm] + H+ [periplasm] <=> L-alanine [cytoplasm] + H+ [cytoplasm]. L-Alanine Reversible Transport via Proton Symport, periplasmatic, no gene assigned.
- 7-Amino Nitrozepam [extracellular] <=> 7-Amino Nitrozepam [periplasm]. 7-Amino Nitrozepam diffusion extracellular to periplasm, no gene assigned.
- 7-Amino Nitrozepam [periplasm] <=> 7-Amino Nitrozepam [cytoplasm]. 7-Amino Nitrozepam transport, reversible, hypothetical reaction, periplasmatic, no gene assigned.
- L-arginine [extracellular] <=> L-arginine [periplasm]. L-arginine diffusion extracellular to periplasm, no gene assigned.
- L-arginine [periplasm] + H+ [periplasm] => L-arginine [cytoplasm] + H+ [cytoplasm]. L arginine transport in via proton symport, periplasmatic, no gene assigned.
- L-asparagine [extracellular] <=> L-asparagine [periplasm]. L-asparagine diffusion extracellular to periplasm, no gene assigned.
- L-asparagine [periplasm] + H+ [periplasm] <=> L-asparagine [cytoplasm] + H+ [cytoplasm]. L-asparagine reversible transport via proton symport, periplasmatic, no gene assigned.
- L-aspartate [extracellular] <=> L-aspartate [periplasm]. L-aspartate diffusion extracellular to periplasm, no gene assigned.
- L-aspartate [periplasm] + H+ [periplasm] <=> L-aspartate [cytoplasm] + H+ [cytoplasm]. L-aspartate reversible transport via proton symport, periplasmatic, no gene assigned.
- Biotin [extracellular] <=> Biotin [periplasm]. Biotin diffusion extracellular to periplasm, no gene assigned.
- Butyrate [extracellular] <=> Butyrate [periplasm]. butyrate diffusion extracellular to periplasm, no gene assigned.
- Butyrate [periplasm] + H+ [periplasm] <=> Butyrate [cytoplasm] + H+ [cytoplasm]. Butyrate Transport via Proton Symport, Reversible, periplasmatic, no gene assigned.
- Benzamide [periplasm] + H+ [periplasm] <=> Benzamide [cytoplasm] + H+ [cytoplasm]. Benzamide transport via proton symport, periplasm, no gene assigned.
- benzoate [cytoplasm] => benzoate [periplasm]. beta-glucuronidase reaction product export Benzoate, periplasmatic, no gene assigned.
- benzoate [extracellular] <=> benzoate [periplasm]. benzoate diffusion extracellular to periplasm, no gene assigned.
- chenodeoxycholate [extracellular] <=> chenodeoxycholate [periplasm]. chenodeoxycholate diffusion extracellular to periplasm, no gene assigned.
- calcium(2+) [extracellular] <=> calcium(2+) [periplasm]. calcium(2+) diffusion extracellular to periplasm (EC 3.6.3.8), no gene assigned.
- calcium(2+) [periplasm] + H+ [cytoplasm] => calcium(2+) [cytoplasm] + H+ [periplasm]. Calcium transport via proton antiport, irreversible, periplasmatic, no gene assigned.
- L-cysteinylglycine [extracellular] <=> L-cysteinylglycine [periplasm]. L-cysteinylglycine diffusion extracellular to periplasm, no gene assigned.
- ATP [cytoplasm] + L-cysteinylglycine [periplasm] + H2O [cytoplasm] => ADP [cytoplasm] + L-cysteinylglycine [cytoplasm] + H+ [cytoplasm] + phosphate [cytoplasm]. L-cysteinylglycine transport via ABC system, periplasmatic, no gene assigned.
- Chloramphenicol [extracellular] <=> Chloramphenicol [periplasm]. Chloramphenicol diffusion extracellular to periplasm, no gene assigned.
- Chloramphenicol [periplasm] <=> Chloramphenicol [cytoplasm]. Chloramphenicol transport, reversible, hypothetical reaction, periplasmatic, no gene assigned.
- Cholate [extracellular] <=> Cholate [periplasm]. Cholate diffusion extracellular to periplasm, no gene assigned.
- Chloride [extracellular] <=> Chloride [periplasm]. Chloride diffusion extracellular to periplasm, no gene assigned.
- Chloride [periplasm] <=> Chloride [cytoplasm]. Major Facilitator(MFS) TCDB:2.A.1.14.6, periplasmatic, no gene assigned.
- CO2 [extracellular] <=> CO2 [periplasm]. carbon dioxide diffusion extracellular to periplasm, no gene assigned.
- CO2 [periplasm] <=> CO2 [cytoplasm]. CO2 Transporter via Diffusion, periplasmatic, no gene assigned.
- Co2+ [extracellular] <=> Co2+ [periplasm]. Co2+ diffusion extracellular to periplasm, no gene assigned.
- Co2+ [cytoplasm] <=> Co2+ [periplasm]. cobalt transport in/out via permease (no H+), periplasmatic, no gene assigned.
- Cu2+ [extracellular] <=> Cu2+ [periplasm]. Cu2+ diffusion extracellular to periplasm, no gene assigned.
- ATP [cytoplasm] + Cu2+ [periplasm] + H2O [cytoplasm] => ADP [cytoplasm] + Cu2+ [cytoplasm] + H+ [cytoplasm] + phosphate [cytoplasm]. Copper transport via ABC system, periplasmatic, no gene assigned.
- L-cysteine [extracellular] <=> L-cysteine [periplasm]. L-cysteine diffusion extracellular to periplasm, no gene assigned.
- L-cysteine [periplasm] + H+ [periplasm] <=> L-cysteine [cytoplasm] + H+ [cytoplasm]. L-cysteine reversible transport via proton symport, periplasmatic, no gene assigned.
- Clonazepam [extracellular] <=> Clonazepam [periplasm]. Clonazepam diffusion extracellular to periplasm, no gene assigned.
- Clonazepam [periplasm] <=> Clonazepam [cytoplasm]. Clonazepam transport, reversible, hypothetical reaction, periplasmatic, no gene assigned.
- deoxycholic acid [extracellular] <=> deoxycholic acid [periplasm]. deoxycholic acid diffusion extracellular to periplasm, no gene assigned.
- glycochenodeoxycholate [extracellular] <=> glycochenodeoxycholate [periplasm]. glycochenodeoxycholate diffusion extracellular to periplasm, no gene assigned.
- Fe2+ [extracellular] <=> Fe2+ [periplasm]. Fe2+ diffusion extracellular to periplasm, no gene assigned.
- ATP [cytoplasm] + Fe2+ [periplasm] + H2O [cytoplasm] => ADP [cytoplasm] + Fe2+ [cytoplasm] + H+ [cytoplasm] + phosphate [cytoplasm]. iron (II) transport via ABC system, periplasmatic, no gene assigned.
- Fe3+ [extracellular] <=> Fe3+ [periplasm]. Fe3+ diffusion extracellular to periplasm, no gene assigned.
- ATP [cytoplasm] + Fe3+ [periplasm] + H2O [cytoplasm] => ADP [cytoplasm] + Fe3+ [cytoplasm] + H+ [cytoplasm] + phosphate [cytoplasm]. iron (III) transport via ABC system, periplasmatic (EC 3.6.3.30), no gene assigned.
- Folate [extracellular] <=> Folate [periplasm]. Folate diffusion extracellular to periplasm, no gene assigned.
- Folate [periplasm] + H+ [periplasm] <=> Folate [cytoplasm] + H+ [cytoplasm]. FOLt, periplasmatic, no gene assigned.
- Fumarate [extracellular] <=> Fumarate [periplasm]. Fumarate diffusion extracellular to periplasm, no gene assigned.
- Fumarate [periplasm] + H+ [periplasm] <=> Fumarate [cytoplasm] + H+ [cytoplasm]. fumarate reversible transport via symport, periplasmatic, no gene assigned.
- D-Galactose [extracellular] <=> D-Galactose [periplasm]. D-Galactose diffusion extracellular to periplasm, no gene assigned.
- D-Galactose [periplasm] + 2 H+ [periplasm] <=> D-Galactose [cytoplasm] + 2 H+ [cytoplasm]. D-Galactose Transport via Proton Symport, periplasmatic, no gene assigned.
- glycocholate [extracellular] <=> glycocholate [periplasm]. Glycocholate diffusion extracellular to periplasm, no gene assigned.
- D-gluconate [extracellular] <=> D-gluconate [periplasm]. D-gluconate diffusion extracellular to periplasm, no gene assigned.
- D-gluconate [periplasm] + H+ [periplasm] <=> D-gluconate [cytoplasm] + H+ [cytoplasm]. D-gluconate transport via proton symport, reversible, periplasmatic, no gene assigned.
- D-glucose [extracellular] <=> D-glucose [periplasm]. D-glucose diffusion extracellular to periplasm, no gene assigned.
- D-glucose [periplasm] + H+ [periplasm] => D-glucose [cytoplasm] + H+ [cytoplasm]. D-glucose transport in via proton symport, periplasmatic, no gene assigned.
- L-glutamine [extracellular] <=> L-glutamine [periplasm]. L-glutamine diffusion extracellular to periplasm, no gene assigned.
- L-glutamate [extracellular] <=> L-glutamate [periplasm]. L-glutamate diffusion extracellular to periplasm, no gene assigned.
- L-glutamate [periplasm] + Sodium [periplasm] <=> L-glutamate [cytoplasm] + Sodium [cytoplasm]. Na+/glutamate symport (reversible), periplasmatic, no gene assigned.
- Glycyl-L-asparagine [extracellular] <=> Glycyl-L-asparagine [periplasm]. Glycyl-L-asparagine diffusion extracellular to periplasm, no gene assigned.
- ATP [cytoplasm] + Glycyl-L-asparagine [periplasm] + H2O [cytoplasm] => ADP [cytoplasm] + Glycyl-L-asparagine [cytoplasm] + H+ [cytoplasm] + phosphate [cytoplasm]. Glycyl-L-asparagine transport via ABC system, periplasmatic, no gene assigned.
- Glycyl-L-aspartate [extracellular] <=> Glycyl-L-aspartate [periplasm]. Glycyl-L-aspartate diffusion extracellular to periplasm, no gene assigned.
- ATP [cytoplasm] + Glycyl-L-aspartate [periplasm] + H2O [cytoplasm] => ADP [cytoplasm] + Glycyl-L-aspartate [cytoplasm] + H+ [cytoplasm] + phosphate [cytoplasm]. Glycyl-L-aspartate transport via ABC system, periplasmatic, no gene assigned.
- glycine betaine [extracellular] <=> glycine betaine [periplasm]. glycine betaine diffusion extracellular to periplasm, no gene assigned.
- ATP [cytoplasm] + glycine betaine [periplasm] + H2O [cytoplasm] => ADP [cytoplasm] + glycine betaine [cytoplasm] + H+ [cytoplasm] + phosphate [cytoplasm]. Glycine betaine transport via ABC system, periplasmatic, no gene assigned.
- Gly-Cys [extracellular] <=> Gly-Cys [periplasm]. Gly-Cys diffusion extracellular to periplasm, no gene assigned.
- ATP [cytoplasm] + Gly-Cys [periplasm] + H2O [cytoplasm] => ADP [cytoplasm] + Gly-Cys [cytoplasm] + H+ [cytoplasm] + phosphate [cytoplasm]. Gly-Cys ABC transporter, periplasmatic, no gene assigned.
- Glycerol [extracellular] <=> Glycerol [periplasm]. Glycerol diffusion extracellular to periplasm, no gene assigned.
- Glycerol [cytoplasm] <=> Glycerol [periplasm]. Glycerol Transport via Channel, periplasmatic, no gene assigned.
- Glycyl-L-glutamine [extracellular] <=> Glycyl-L-glutamine [periplasm]. Glycyl-L-glutamine diffusion extracellular to periplasm, no gene assigned.
- ATP [cytoplasm] + Glycyl-L-glutamine [periplasm] + H2O [cytoplasm] => ADP [cytoplasm] + Glycyl-L-glutamine [cytoplasm] + H+ [cytoplasm] + phosphate [cytoplasm]. Glycyl-L-glutamine transport via ABC system, periplasmatic, no gene assigned.
- Glycyl-L-glutamate [extracellular] <=> Glycyl-L-glutamate [periplasm]. Glycyl-L-glutamate diffusion extracellular to periplasm, no gene assigned.
- ATP [cytoplasm] + Glycyl-L-glutamate [periplasm] + H2O [cytoplasm] => ADP [cytoplasm] + Glycyl-L-glutamate [cytoplasm] + H+ [cytoplasm] + phosphate [cytoplasm]. Glycyl-L-glutamate transport via ABC system, periplasmatic, no gene assigned.
- Glycylleucine [extracellular] <=> Glycylleucine [periplasm]. Glycylleucine diffusion extracellular to periplasm, no gene assigned.
- Glycylleucine [periplasm] + H+ [periplasm] => Glycylleucine [cytoplasm] + H+ [cytoplasm]. Transport of Glycylleucine by the Apical Pept1 Amino Acid Transporters, periplasmatic, no gene assigned.
- Glycyl-L-methionine [extracellular] <=> Glycyl-L-methionine [periplasm]. Glycyl-L-methionine diffusion extracellular to periplasm, no gene assigned.
- ATP [cytoplasm] + Glycyl-L-methionine [periplasm] + H2O [cytoplasm] => ADP [cytoplasm] + Glycyl-L-methionine [cytoplasm] + H+ [cytoplasm] + phosphate [cytoplasm]. Glycyl-L-methionine transport via ABC system, periplasmatic, no gene assigned.
- Glycylphenylalanine [extracellular] <=> Glycylphenylalanine [periplasm]. Glycylphenylalanine diffusion extracellular to periplasm, no gene assigned.
- ATP [cytoplasm] + Glycylphenylalanine [periplasm] + H2O [cytoplasm] => ADP [cytoplasm] + Glycylphenylalanine [cytoplasm] + H+ [cytoplasm] + phosphate [cytoplasm]. Glycyl-L-phenylalanine transport via ABC system, periplasmatic, no gene assigned.
- Glycylproline [extracellular] <=> Glycylproline [periplasm]. Glycylproline diffusion extracellular to periplasm, no gene assigned.
- ATP [cytoplasm] + Glycylproline [periplasm] + H2O [cytoplasm] => ADP [cytoplasm] + Glycylproline [cytoplasm] + H+ [cytoplasm] + phosphate [cytoplasm]. Glycyl-L-proline transport via ABC system, periplasmatic, no gene assigned.
- Glycyl-L-tyrosine [extracellular] <=> Glycyl-L-tyrosine [periplasm]. Glycyl-L-tyrosine diffusion extracellular to periplasm, no gene assigned.
- ATP [cytoplasm] + Glycyl-L-tyrosine [periplasm] + H2O [cytoplasm] => ADP [cytoplasm] + Glycyl-L-tyrosine [cytoplasm] + H+ [cytoplasm] + phosphate [cytoplasm]. Glycyl-L-tyrosine transport via ABC system, periplasmatic, no gene assigned.
- Glycine [extracellular] <=> Glycine [periplasm]. Glycine diffusion extracellular to periplasm, no gene assigned.
- H2O [extracellular] <=> H2O [periplasm]. Water diffusion extracellular to periplasm, no gene assigned.
- H2O [periplasm] <=> H2O [cytoplasm]. H2O Transport via Diffusion, periplasmatic, no gene assigned.
- Hydrogen sulfide [extracellular] <=> Hydrogen sulfide [periplasm]. Hydrogen sulfide diffusion extracellular to periplasm, no gene assigned.
- Hydrogen sulfide [periplasm] <=> Hydrogen sulfide [cytoplasm]. h2s transport (diffusion), periplasmatic, no gene assigned.
- L-histidine [extracellular] <=> L-histidine [periplasm]. L-histidine diffusion extracellular to periplasm, no gene assigned.
- H+ [periplasm] + L-histidine [periplasm] <=> H+ [cytoplasm] + L-histidine [cytoplasm]. L-histidine reversible transport via proton symport, periplasmatic, no gene assigned.
- Hypoxanthine [extracellular] <=> Hypoxanthine [periplasm]. Hypoxanthine diffusion extracellular to periplasm, no gene assigned.
- Hypoxanthine [periplasm] <=> Hypoxanthine [cytoplasm]. Hypoxanthine Transport, periplasmatic, no gene assigned.
- H+ [extracellular] <=> H+ [periplasm]. proton diffusion extracellular to periplasm, no gene assigned.
- L-isoleucine [extracellular] <=> L-isoleucine [periplasm]. L-isoleucine diffusion extracellular to periplasm, no gene assigned.
- H+ [periplasm] + L-isoleucine [periplasm] <=> H+ [cytoplasm] + L-isoleucine [cytoplasm]. L-isoleucine reversible transport via proton symport, periplasmatic, no gene assigned.
- potassium [extracellular] <=> potassium [periplasm]. potassium diffusion extracellular to periplasm, no gene assigned.
- potassium [periplasm] <=> potassium [cytoplasm]. potassium transport via uniport reversible (facilitated diffusion), periplasmatic, no gene assigned.
- H+ [periplasm] + potassium [periplasm] + Zinc [cytoplasm] <=> H+ [cytoplasm] + potassium [cytoplasm] + Zinc [periplasm]. ZN2t4, periplasmatic, no gene assigned.
- Zinc [extracellular] <=> Zinc [periplasm]. Zinc diffusion extracellular to periplasm, no gene assigned.
- L-lactate [extracellular] <=> L-lactate [periplasm]. L-lactate diffusion extracellular to periplasm, no gene assigned.
- H+ [periplasm] + L-lactate [periplasm] <=> H+ [cytoplasm] + L-lactate [cytoplasm]. L-Lactate Reversible Transport via Proton Symport, periplasmatic, no gene assigned.
- L-leucine [extracellular] <=> L-leucine [periplasm]. L-leucine diffusion extracellular to periplasm, no gene assigned.
- H+ [periplasm] + L-leucine [periplasm] <=> H+ [cytoplasm] + L-leucine [cytoplasm]. L-leucine reversible transport via proton symport, periplasmatic, no gene assigned.
- L-lysine [extracellular] <=> L-lysine [periplasm]. L-lysine diffusion extracellular to periplasm, no gene assigned.
- H+ [periplasm] + L-lysine [cytoplasm] => H+ [cytoplasm] + L-lysine [periplasm]. L-lysine transport out via proton antiport (cytoplasm to extracellular), periplasmatic, no gene assigned.
- Glycodeoxycholic Acid [extracellular] <=> Glycodeoxycholic Acid [periplasm]. Glycodeoxycholic Acid diffusion extracellular to periplasm, no gene assigned.
- L-malate [extracellular] <=> L-malate [periplasm]. (S)-malate(2-) diffusion extracellular to periplasm, no gene assigned.
- L-malate [periplasm] + Sodium [periplasm] <=> L-malate [cytoplasm] + Sodium [cytoplasm]. na1[c]/malate symporter, periplasmatic, no gene assigned.
- H+ [periplasm] + L-malate [periplasm] <=> H+ [cytoplasm] + L-malate [cytoplasm]. L-malate reversible transport via proton symport, periplasmatic, no gene assigned.
- L-methionyl-L-alanine [extracellular] <=> L-methionyl-L-alanine [periplasm]. L-methionyl-L-alanine diffusion extracellular to periplasm, no gene assigned.
- ATP [cytoplasm] + H2O [cytoplasm] + L-methionyl-L-alanine [periplasm] => ADP [cytoplasm] + H+ [cytoplasm] + L-methionyl-L-alanine [cytoplasm] + phosphate [cytoplasm]. L-methionyl-L-alanine transport via ABC system, periplasmatic, no gene assigned.
- L-methionine-R-sulfoxide [extracellular] <=> L-methionine-R-sulfoxide [periplasm]. L-methionine-R-sulfoxide diffusion extracellular to periplasm, no gene assigned.
- ATP [cytoplasm] + H2O [cytoplasm] + L-methionine-R-sulfoxide [periplasm] => ADP [cytoplasm] + H+ [cytoplasm] + L-methionine-R-sulfoxide [cytoplasm] + phosphate [cytoplasm]. L-methionine R-oxide transport via ABC system, periplasmatic, no gene assigned.
- L-Methionine Sulfoxide [extracellular] <=> L-Methionine Sulfoxide [periplasm]. L-Methionine Sulfoxide diffusion extracellular to periplasm, no gene assigned.
- ATP [cytoplasm] + H2O [cytoplasm] + L-Methionine Sulfoxide [periplasm] => ADP [cytoplasm] + H+ [cytoplasm] + L-Methionine Sulfoxide [cytoplasm] + phosphate [cytoplasm]. L-methionine S-oxide transport via ABC system, periplasmatic, no gene assigned.
- D-Methionine [extracellular] <=> D-Methionine [periplasm]. D-Methionine diffusion extracellular to periplasm, no gene assigned.
- ATP [cytoplasm] + H2O [cytoplasm] + D-Methionine [periplasm] => ADP [cytoplasm] + H+ [cytoplasm] + D-Methionine [cytoplasm] + phosphate [cytoplasm]. D-methionine transport via ABC system, periplasmatic, no gene assigned.
- L-methionine [extracellular] <=> L-methionine [periplasm]. L-methionine diffusion extracellular to periplasm, no gene assigned.
- ATP [cytoplasm] + H2O [cytoplasm] + L-methionine [periplasm] => ADP [cytoplasm] + H+ [cytoplasm] + L-methionine [cytoplasm] + phosphate [cytoplasm]. L-methionine transport via ABC system, periplasmatic, no gene assigned.
- magnesium [extracellular] <=> magnesium [periplasm]. magnesium diffusion extracellular to periplasm, no gene assigned.
- ATP [cytoplasm] + H2O [cytoplasm] + magnesium [periplasm] => ADP [cytoplasm] + H+ [cytoplasm] + magnesium [cytoplasm] + phosphate [cytoplasm]. magnesium transport via ABC system, periplasmatic, no gene assigned.
- magnesium [cytoplasm] <=> magnesium [periplasm]. magnesium transport in/out via permease (no H+), periplasmatic, no gene assigned.
- Menaquinone 8 [cytoplasm] <=> Menaquinone 8 [periplasm]. Menaquinone Secretion/ Uptake (Menaquinone 8), periplasmatic, no gene assigned.
- Menaquinone 8 [extracellular] <=> Menaquinone 8 [periplasm]. Menaquinone 8 diffusion extracellular to periplasm, no gene assigned.
- Mn2+ [extracellular] <=> Mn2+ [periplasm]. Mn2+ diffusion extracellular to periplasm, no gene assigned.
- H+ [periplasm] + Mn2+ [periplasm] => H+ [cytoplasm] + Mn2+ [cytoplasm]. manganese transport in via proton symport, periplasmatic, no gene assigned.
- Sodium [extracellular] <=> Sodium [periplasm]. Sodium diffusion extracellular to periplasm, no gene assigned.
- Nitrite [cytoplasm] => Nitrite [periplasm]. nark, periplasmatic, no gene assigned.
- Nitrite [extracellular] <=> Nitrite [periplasm]. Nitrite diffusion extracellular to periplasm, no gene assigned.
- H+ [periplasm] + Sodium [cytoplasm] => H+ [cytoplasm] + Sodium [periplasm]. sodium transport out via proton antiport, periplasmatic, no gene assigned.
- H+ [cytoplasm] + Nicotinamide [cytoplasm] <=> H+ [periplasm] + Nicotinamide [periplasm]. Nicotinamide transport by proton symport reversible, periplasmatic, no gene assigned.
- Nicotinamide [extracellular] <=> Nicotinamide [periplasm]. Nicotinamide diffusion extracellular to periplasm, no gene assigned.
- Nitrosochloramphenicol [extracellular] <=> Nitrosochloramphenicol [periplasm]. Nitrosochloramphenicol diffusion extracellular to periplasm, no gene assigned.
- Nitrosochloramphenicol [periplasm] <=> Nitrosochloramphenicol [cytoplasm]. Nitrosochloramphenicol transport, reversible, hypothetical reaction, periplasmatic, no gene assigned.
- Ammonium [periplasm] <=> Ammonium [cytoplasm]. Transport of Ammonium ion, periplasmatic, no gene assigned.
- Ammonium [extracellular] <=> Ammonium [periplasm]. Ammonium diffusion extracellular to periplasm, no gene assigned.
- nickel [extracellular] <=> nickel [periplasm]. nickel diffusion extracellular to periplasm, no gene assigned.
- ATP [cytoplasm] + H2O [cytoplasm] + nickel [periplasm] => ADP [cytoplasm] + H+ [cytoplasm] + nickel [cytoplasm] + phosphate [cytoplasm]. nickel transport via ABC system, periplasmatic, no gene assigned.
- Nitrazepam, Benzalin, Neozepam [extracellular] <=> Nitrazepam, Benzalin, Neozepam [periplasm]. Nitrazepam, Benzalin, Neozepam diffusion extracellular to periplasm, no gene assigned.
- Nitrazepam, Benzalin, Neozepam [periplasm] <=> Nitrazepam, Benzalin, Neozepam [cytoplasm]. Nitrazepam transport, reversible, hypothetical reaction, periplasmatic, no gene assigned.
- O2 [periplasm] => O2 [cytoplasm]. O2 transport in via diffusion, periplasmatic, no gene assigned.
- O2 [extracellular] <=> O2 [periplasm]. O2 diffusion extracellular to periplasm, no gene assigned.
- Protoheme [extracellular] <=> Protoheme [periplasm]. Protoheme diffusion extracellular to periplasm, no gene assigned.
- ATP [cytoplasm] + H2O [cytoplasm] + Protoheme [periplasm] => ADP [cytoplasm] + H+ [cytoplasm] + Protoheme [cytoplasm] + phosphate [cytoplasm]. Heme transport via ABC system, periplasmatic, no gene assigned.
- L-phenylalanine [extracellular] <=> L-phenylalanine [periplasm]. L-phenylalanine diffusion extracellular to periplasm, no gene assigned.
- H+ [periplasm] + L-phenylalanine [periplasm] <=> H+ [cytoplasm] + L-phenylalanine [cytoplasm]. L-phenylalanine reversible transport via proton symport, periplasmatic, no gene assigned.
- Pimelate [extracellular] <=> Pimelate [periplasm]. Pimelate diffusion extracellular to periplasm, no gene assigned.
- Pimelate [periplasm] <=> Pimelate [cytoplasm]. pimelate transport via diffusion, reversible, periplasmatic, no gene assigned.
- H+ [periplasm] + phosphate [periplasm] <=> H+ [cytoplasm] + phosphate [cytoplasm]. Transport of Orthophosphate, periplasmatic, no gene assigned.
- phosphate [extracellular] <=> phosphate [periplasm]. hydrogenphosphate diffusion extracellular to periplasm, no gene assigned.
- (R)-Pantothenate [extracellular] <=> (R)-Pantothenate [periplasm]. (R)-Pantothenate diffusion extracellular to periplasm, no gene assigned.
- Sodium [periplasm] + (R)-Pantothenate [periplasm] => Sodium [cytoplasm] + (R)-Pantothenate [cytoplasm]. Pantothenate sodium symporter, periplasmatic, no gene assigned.
- H+ [cytoplasm] + Diphosphate [cytoplasm] => H+ [periplasm] + Diphosphate [periplasm]. Diphosphate export via proton symport, periplasmatic, no gene assigned.
- Diphosphate [extracellular] <=> Diphosphate [periplasm]. Diphosphate diffusion extracellular to periplasm, no gene assigned.
- L-proline [extracellular] <=> L-proline [periplasm]. L-proline diffusion extracellular to periplasm, no gene assigned.
- L-proline [periplasm] <=> L-proline [cytoplasm]. Transport of Proline via Pat4, periplasmatic, no gene assigned.
- ATP [cytoplasm] + H2O [cytoplasm] + L-proline [periplasm] => ADP [cytoplasm] + H+ [cytoplasm] + phosphate [cytoplasm] + L-proline [cytoplasm]. L-proline transport via ABC system, periplasmatic, no gene assigned.
- H+ [periplasm] + L-proline [periplasm] => H+ [cytoplasm] + L-proline [cytoplasm]. L proline transport in via proton symport, periplasmatic, no gene assigned.
- Sodium [periplasm] + L-proline [periplasm] => Sodium [cytoplasm] + L-proline [cytoplasm]. Na+/Proline-L Symporter, periplasmatic, no gene assigned.
- Putrescine [extracellular] <=> Putrescine [periplasm]. Putrescine diffusion extracellular to periplasm, no gene assigned.
- H+ [periplasm] + Putrescine [periplasm] => H+ [cytoplasm] + Putrescine [cytoplasm]. putrescine transport in via proton symport, periplasmatic, no gene assigned.
- Pyridoxine [extracellular] <=> Pyridoxine [periplasm]. Pyridoxine diffusion extracellular to periplasm, no gene assigned.
- ATP [cytoplasm] + H2O [cytoplasm] + Pyridoxine [periplasm] => ADP [cytoplasm] + H+ [cytoplasm] + phosphate [cytoplasm] + Pyridoxine [cytoplasm]. Pyridoxine transport via ECF transporter, periplasmatic, no gene assigned.
- Pyridoxal [extracellular] <=> Pyridoxal [periplasm]. Pyridoxal diffusion extracellular to periplasm, no gene assigned.
- ATP [cytoplasm] + H2O [cytoplasm] + Pyridoxal [periplasm] => ADP [cytoplasm] + H+ [cytoplasm] + phosphate [cytoplasm] + Pyridoxal [cytoplasm]. Pyridoxal transport via ECF transporter, periplasmatic, no gene assigned.
- Pyruvate [extracellular] <=> Pyruvate [periplasm]. pyruvate diffusion extracellular to periplasm, no gene assigned.
- H+ [periplasm] + Pyruvate [periplasm] <=> H+ [cytoplasm] + Pyruvate [cytoplasm]. Transport of Pyruvate Reversible via Proton Symport, periplasmatic, no gene assigned.
- Riboflavin [extracellular] <=> Riboflavin [periplasm]. Riboflavin diffusion extracellular to periplasm, no gene assigned.
- H+ [periplasm] + Riboflavin [periplasm] <=> H+ [cytoplasm] + Riboflavin [cytoplasm]. riboflavin transport in via proton symport reversible, periplasmatic, no gene assigned.
- L-serine [extracellular] <=> L-serine [periplasm]. L-serine diffusion extracellular to periplasm, no gene assigned.
- H+ [periplasm] + L-serine [periplasm] => H+ [cytoplasm] + L-serine [cytoplasm]. Major Facilitator (Mfs) Tcdb:2.A.18.8.1, periplasmatic, no gene assigned.
- L-serine [periplasm] <=> L-serine [cytoplasm]. Major Facilitator (Mfs) Tcdb:2.A.1.44.1, periplasmatic, no gene assigned.
- sulfate [extracellular] <=> sulfate [periplasm]. sulfate diffusion extracellular to periplasm, no gene assigned.
- H+ [periplasm] + sulfate [periplasm] <=> H+ [cytoplasm] + sulfate [cytoplasm]. sulfate transport in via proton symport, periplasmatic, no gene assigned.
- Spermidine [extracellular] <=> Spermidine [periplasm]. Spermidine diffusion extracellular to periplasm, no gene assigned.
- ATP [cytoplasm] + H2O [cytoplasm] + Spermidine [periplasm] => ADP [cytoplasm] + H+ [cytoplasm] + phosphate [cytoplasm] + Spermidine [cytoplasm]. spermidine transport via ABC system, periplasmatic (EC 3.6.3.31), no gene assigned.
- Succinate [extracellular] <=> Succinate [periplasm]. Succinate diffusion extracellular to periplasm, no gene assigned.
- H+ [periplasm] + Succinate [periplasm] <=> H+ [cytoplasm] + Succinate [cytoplasm]. succinate transport via proton symport, periplasmatic, no gene assigned.
- Taurine [extracellular] <=> Taurine [periplasm]. Taurine diffusion extracellular to periplasm, no gene assigned.
- taurocholate [extracellular] <=> taurocholate [periplasm]. Taurocholate diffusion extracellular to periplasm, no gene assigned.
- taurochenodeoxycholate [extracellular] <=> taurochenodeoxycholate [periplasm]. taurochenodeoxycholate diffusion extracellular to periplasm, no gene assigned.
- Taurodeoxycholic acid [extracellular] <=> Taurodeoxycholic acid [periplasm]. Taurodeoxycholic acid diffusion extracellular to periplasm, no gene assigned.
- Thiamin [extracellular] <=> Thiamin [periplasm]. Thiamin diffusion extracellular to periplasm, no gene assigned.
- H+ [cytoplasm] + Thiamin [periplasm] <=> H+ [periplasm] + Thiamin [cytoplasm]. Thiamine Transport in via Proton Antiport, periplasmatic, no gene assigned.
- Thymidine [extracellular] <=> Thymidine [periplasm]. Thymidine diffusion extracellular to periplasm, no gene assigned.
- H+ [periplasm] + Thymidine [periplasm] <=> H+ [cytoplasm] + Thymidine [cytoplasm]. Thymidine Transport in via Proton Symport Reversible, periplasmatic, no gene assigned.
- Urea [extracellular] <=> Urea [periplasm]. Urea diffusion extracellular to periplasm, no gene assigned.
- Urea [periplasm] <=> Urea [cytoplasm]. Urea Transport via Facilitate Diffusion, periplasmatic, no gene assigned.
- L-valine [extracellular] <=> L-valine [periplasm]. L-valine diffusion extracellular to periplasm, no gene assigned.
- H+ [periplasm] + L-valine [periplasm] <=> H+ [cytoplasm] + L-valine [cytoplasm]. L-valine reversible transport via proton symport, periplasmatic, no gene assigned.

Subsystem: Transport, periplasmatic